Glycerophospholipid metabolism in Lacticaseibacillus rhamnosus
Subsystem of Lactobacillus rhamnosus strain CNCM-I-3698 (Tjmoutinho/Lactobacillus), a genome-scale metabolic model of Lacticaseibacillus rhamnosus. It holds 11 reactions and 12 genes.
The model file names no subsystems; reactions are grouped by the subsystem or pathway that their identifiers have in BiGG, VMH, KEGG or MetaCyc, so a group may be only a fragment of its pathway.

reaction | equation | compartment | EC | gene rule | PMID
rxn00758_c: sn-Glycero-3-phosphocholine glycerophosphohydrolase | H2O + Glycerophosphocholine -> H+ + Glycerol-3-phosphate + Choline | cytosol | 3.1.4.2, 3.1.4.46 | 47715__SBML_DOTZSBML_DOT__peg_._2712 or 47715__SBML_DOTZSBML_DOT__peg_._605 or 47715__SBML_DOTZSBML_DOT__peg_._996 | -
rxn00614_c: sn-Glycerol-3-phosphate:oxygen 2-oxidoreductase | O2 + Glycerol-3-phosphate -> H2O2 + Glycerone-phosphate | cytosol | 1.1.3.21 | 47715__SBML_DOTZSBML_DOT__peg_._2030 | -
rxn00612_c: sn-Glycerol-3-phosphate:NADP+ 2-oxidoreductase | NADP + Glycerol-3-phosphate <-> NADPH + H+ + Glycerone-phosphate | cytosol | 1.1.1.94 | 47715__SBML_DOTZSBML_DOT__peg_._2209 or 47715__SBML_DOTZSBML_DOT__peg_._2209 | -
rxn00611_c: sn-Glycerol-3-phosphate:NAD+ 2-oxidoreductase | NAD + Glycerol-3-phosphate <-> NADH + H+ + Glycerone-phosphate | cytosol | 1.1.1.8, 1.1.1.94 | 47715__SBML_DOTZSBML_DOT__peg_._2209 or 47715__SBML_DOTZSBML_DOT__peg_._2209 | -
rxn05919_c: Acyl-CoA:glycerone-phosphate O-acyltransferase | Glycerone-phosphate + Acyl-CoA <-> CoA + Acylglycerone phosphate | cytosol | 2.3.1.42 | 47715__SBML_DOTZSBML_DOT__peg_._1894 | -
rxn00616_c: sn-Glycerol-3-phosphate:(acceptor) 2-oxidoreductase | FAD + H+ + Glycerol-3-phosphate <-> Glycerone-phosphate + FADH2 | cytosol | 1.1.5.3, 1.1.99.5 | 47715__SBML_DOTZSBML_DOT__peg_._3013 or 47715__SBML_DOTZSBML_DOT__peg_._629 or 47715__SBML_DOTZSBML_DOT__peg_._652 | -
rxn01073_c: sn-Glycero-3-phosphoethanolamine glycerophosphohydrolase | H2O + Glycerophosphoethanolamine <-> H+ + Glycerol-3-phosphate + Aminoethanol | cytosol | 3.1.4.2, 3.1.4.46 | 47715__SBML_DOTZSBML_DOT__peg_._2712 or 47715__SBML_DOTZSBML_DOT__peg_._605 or 47715__SBML_DOTZSBML_DOT__peg_._996 | -
rxn00621_c: CTP:sn-glycerol-3-phosphate cytidylyltransferase | CTP + Glycerol-3-phosphate -> PPi + CDPglycerol | cytosol | 2.7.7.39 | - | -
rxn00539_c: ethanolamine ammonia-lyase (acetaldehyde-forming) | Aminoethanol <-> NH3 + Acetaldehyde | cytosol | 4.3.1.7 | 47715__SBML_DOTZSBML_DOT__peg_._1232 | -
rxn00751_c: ATP:choline phosphotransferase | ATP + Choline <-> ADP + H+ + Phosphocholine | cytosol | 2.7.1.32 | 47715__SBML_DOTZSBML_DOT__peg_._750 | -
rxn01479_c: CTP:ethanolamine-phosphate cytidylyltransferase | CTP + Phosphoethanolamine <-> PPi + CDPethanolamine | cytosol | 2.7.7.14 | 47715__SBML_DOTZSBML_DOT__peg_._940 | -

Genes: 47715__SBML_DOTZSBML_DOT__peg_._1232, 47715__SBML_DOTZSBML_DOT__peg_._2030, 47715__SBML_DOTZSBML_DOT__peg_._2209, 47715__SBML_DOTZSBML_DOT__peg_._2712, 47715__SBML_DOTZSBML_DOT__peg_._605, 47715__SBML_DOTZSBML_DOT__peg_._996, 47715__SBML_DOTZSBML_DOT__peg_._940, 47715__SBML_DOTZSBML_DOT__peg_._750, 47715__SBML_DOTZSBML_DOT__peg_._1894, 47715__SBML_DOTZSBML_DOT__peg_._3013, 47715__SBML_DOTZSBML_DOT__peg_._629, 47715__SBML_DOTZSBML_DOT__peg_._652